# Cardiolipin Biosynthesis CL(a-15:0/18:0/20:0/20:0) (SMP0239772)

Organism: Homo sapiens
Category: Metabolite Pathway / Metabolic

## Description
Cardiolipin (CL) is an important component of the inner mitochondrial membrane where it constitutes about 20% of the total lipid composition. It is essential for the optimal function of numerous enzymes that are involved in mitochondrial energy metabolism (Wikipedia). Cardiolipin biosynthesis occurs mainly in the mitochondria, but there also exists an alternative synthesis route for CDP-diacylglycerol that takes place in the endoplasmic reticulum. This second route may supplement this pathway. All membrane-localized enzymes are coloured dark green in the image. First, dihydroxyacetone phosphate (or glycerone phosphate) from glycolysis is used by the cytosolic enzyme glycerol-3-phosphate dehydrogenase [NAD(+)] to synthesize sn-glycerol 3-phosphate. Second, the mitochondrial outer membrane enzyme glycerol-3-phosphate acyltransferase esterifies an acyl-group to the sn-1 position of sn-glycerol 3-phosphate to form 1-acyl-sn-glycerol 3-phosphate (lysophosphatidic acid or LPA). Third, the enzyme 1-acyl-sn-glycerol-3-phosphate acyltransferase converts LPA into phosphatidic acid (PA or 1,2-diacyl-sn-glycerol 3-phosphate) by esterifying an acyl-group to the sn-2 position of the glycerol backbone. PA is then transferred to the inner mitochondrial membrane to continue cardiolipin synthesis. Fourth, magnesium-dependent phosphatidate cytidylyltransferase catalyzes the conversion of PA into CDP-diacylglycerol. Fifth, CDP-diacylglycerol--glycerol-3-phosphate 3-phosphatidyltransferase synthesizes phosphatidylglycerophosphate (PGP). Sixth, phosphatidylglycerophosphatase and protein-tyrosine phosphatase dephosphorylates PGP to form phosphatidylglycerol (PG). Last, cardiolipin synthase catalyzes the synthesis of cardiolipin by transferring a phosphatidyl group from a second CDP-diacylglycerol to PG. It requires a divalent metal cation cofactor.

## Reactions among these elements
1. Dihydroxyacetone phosphate + NADH => Glycerol 3-phosphate + NAD; enzyme: Glycerol-3-phosphate dehydrogenase [NAD(+)], cytoplasmic (GPD1)

## Proteins
Glycerol-3-phosphate dehydrogenase [NAD(+)], cytoplasmic (GPD1, P21695); 1-Acyl-sn-glycerol-3-phosphate acyltransferase epsilon (AGPAT5, Q9NUQ2); Phosphatidate cytidylyltransferase 2 (CDS2, O95674); CDP-diacylglycerol--glycerol-3-phosphate 3-phosphatidyltransferase, mitochondrial (PGS1, Q32NB8); Phosphatidylglycerophosphatase and protein-tyrosine phosphatase 1 (PTPMT1, Q8WUK0); Cardiolipin synthase (CRLS1, Q9UJA2); Glycerol-3-phosphate acyltransferase

## Genes in the diagram
GPAM

## Metabolites
Anteisopentadecanoyl-CoA; CDP-DG(20:0/20:0); Coenzyme A; Cytidine monophosphate; Cytidine triphosphate; Dihydroxyacetone phosphate; Glycerol 3-phosphate; Hydrogen Ion; NAD; NADH; PG(16:0/16:0); Phosphate; Pyrophosphate; Stearoyl-CoA; Water

## References
PMID 16678169, PMID 21173190, PMID 22409430, PMID 16460752, PMID 24549054, PMID 7772607, PMID 14702039, PMID 17974005